Glycine, serine and threonine metabolism in Wolbachia pipientis subsp. Culex pipiens (strain wPip)
Subsystem of Path2Models BMID000000141647, a genome-scale metabolic model of Wolbachia pipientis subsp. Culex pipiens (strain wPip). It holds 10 reactions and 13 genes.
The model assigns no subsystems; reactions are grouped by the KEGG pathway of their KEGG reaction, so a group may be only a fragment of its pathway. Arrows are two-way because the pipeline did not curate directions.

1. 2-Phospho-D-glycerate 2,3-phosphomutase, EC 5.4.2.1, 5.4.2.4
   3-phospho-D-glycerate ⇌ 2-phospho-D-glycerate  (intracellular)
   Genes: WPa_0669 or MetaCyc_GHSW_680_MONOMER

2. ATP:L-aspartate 4-phosphotransferase, EC 2.7.2.4
   ATP + L-aspartate(1-) ⇌ 4-phosphonato-L-aspartic acid(2-) + ADP  (intracellular)
   Genes: WPa_0902 or MetaCyc_GHSW_920_MONOMER

3. L-Aspartate-4-semialdehyde:NADP+ oxidoreductase (phosphorylating), EC 1.2.1.11
   H(+) + 4-phosphonato-L-aspartic acid(2-) + NADPH ⇌ L-aspartate 4-semialdehyde + NADP(+) + phosphate  (intracellular)
   Genes: WPa_0720 or MetaCyc_GHSW_734_MONOMER

4. L-homoserine:NADP+ oxidoreductase, EC 1.1.1.3
   H(+) + L-aspartate 4-semialdehyde + NADPH ⇌ L-homoserine zwitterion + NADP(+)  (intracellular)

5. dihydrolipoylprotein:NAD+ oxidoreductase, EC 1.8.1.4
   H(+) + NADH(2-) + lipoylprotein ⇌ dihydrolipoylprotein + NAD(+)  (intracellular)
   Genes: WPa_0093 or WPa_0896

6. S-aminomethyldihydrolipoylprotein:(6S)-tetrahydrofolate aminomethyltransferase (ammonia-forming), EC 2.1.2.10
   NH4(+) + dihydrolipoylprotein + (6R)-5,10-methylenetetrahydrofolate ⇌ (6S)-5,6,7,8-tetrahydrofolate + S(8)-aminomethyldihydrolipoylprotein  (intracellular)
   Genes: WPa_0836

7. 5,10-Methylenetetrahydrofolate:glycine hydroxymethyltransferase, EC 2.1.2.1
   (6R)-5,10-methylenetetrahydrofolate + H2O + glycine ⇌ L-serine + (6S)-5,6,7,8-tetrahydrofolate  (intracellular)
   Genes: WPa_0836 or MetaCyc_GHSW_852_MONOMER

8. CDP-diacylglycerol:L-serine 3-phosphatidyltransferase, EC 2.7.8.8
   H(+) + CMP + 3-sn-phosphatidyl-L-serine ⇌ a CDP-diacylglycerol + L-serine  (intracellular)
   Genes: WPa_1107 or MetaCyc_GHSW_1135_MONOMER

9. L-Serine:glyoxylate aminotransferase, EC 2.6.1.45
   L-serine + glyoxylate ⇌ glycine + 3-hydroxypyruvate  (intracellular)
   Genes: WPa_0836

10. succinyl-CoA:glycine C-succinyltransferase (decarboxylating), EC 2.3.1.37
   H(+) + glycine + succinyl-CoA(5-) ⇌ CoA + CO(2) + 5-aminolevulinate  (intracellular)
   Genes: WPa_0778

Genes: WPa_0669, MetaCyc_GHSW_680_MONOMER, WPa_0902, MetaCyc_GHSW_920_MONOMER, WPa_0836, MetaCyc_GHSW_852_MONOMER, WPa_0720, MetaCyc_GHSW_734_MONOMER, WPa_0778, WPa_0093, WPa_0896, WPa_1107, MetaCyc_GHSW_1135_MONOMER